Pentose phosphate pathway in Helicobacter pylori (strain F16)
Subsystem of Path2Models BMID000000142652, a genome-scale metabolic model of Helicobacter pylori (strain F16). It holds 18 reactions and 14 genes.
The model assigns no subsystems; reactions are grouped by the KEGG pathway of their KEGG reaction, so a group may be only a fragment of its pathway. Arrows are two-way because the pipeline did not curate directions.

1. D-fructose-1,6-bisphosphate D-glyceraldehyde-3-phosphate-lyase (glycerone-phosphate-forming), EC 4.1.2.13
   D-fructofuranose 1,6-bisphosphate(4-) <-> D-glyceraldehyde 3-phosphate + glycerone phosphate  (intracellular)
   Genes: HPF16_0184
   KEGG R01068, R01070

2. 2-dehydro-3-deoxy-D-gluconate-6-phosphate D-glyceraldehyde-3-phosphate-lyase, EC 4.1.2.-, 4.1.2.14
   pyruvate + D-glyceraldehyde 3-phosphate <-> 2-dehydro-3-deoxy-6-phosphonato-D-gluconate(3-)  (intracellular)
   Genes: HPF16_1041
   KEGG R05605

3. 6-Phospho-D-gluconate hydro-lyase(2-dehydro-3-deoxy-6-phospho-D-gluconate-forming), EC 4.2.1.12
   H2O + 2-dehydro-3-deoxy-6-phosphonato-D-gluconate(3-) <-> 6-phosphonatooxy-D-gluconate  (intracellular)
   Genes: HPF16_1042
   KEGG R02036

4. 6-Phospho-D-glucono-1,5-lactone lactonohydrolase, EC 3.1.1.31
   H2O + 6-O-phosphono-D-glucono-1,5-lactone <-> H(+) + 6-phosphonatooxy-D-gluconate  (intracellular)
   Genes: HPF16_1044
   KEGG R02035

5. Sedoheptulose-7-phosphate:D-glyceraldehyde-3-phosphate glycolaldehyde transferase, EC 2.2.1.1
   sedoheptulose 7-phosphate(2-) + D-glyceraldehyde 3-phosphate <-> D-xylulose 5-phosphate(2-) + D-ribose 5-phosphate  (intracellular)
   Genes: HPF16_0365
   KEGG R01641

6. ATP:D-ribose-5-phosphate diphosphotransferase, EC 2.7.6.1
   H(+) + AMP + 5-phosphoribosyl diphosphate <-> ATP + D-ribose 5-phosphate  (intracellular)
   Genes: HPF16_0621
   KEGG R01049

7. D-Ribose 1,5-phosphomutase, EC 5.4.2.2, 5.4.2.7
   alpha-D-ribose 1-phosphate(2-) <-> D-ribose 5-phosphate  (intracellular)
   Genes: HPF16_1118 or HPF16_1210
   KEGG R01057

8. D-ribose-5-phosphate aldose-ketose-isomerase, EC 5.3.1.20, 5.3.1.6
   D-ribulose 5-phosphate(2-) <-> D-ribose 5-phosphate  (intracellular)
   Genes: HPF16_0785
   KEGG R01056

9. D-Ribulose-5-phosphate 3-epimerase, EC 5.1.3.1
   D-xylulose 5-phosphate(2-) <-> D-ribulose 5-phosphate(2-)  (intracellular)
   Genes: HPF16_1444
   KEGG R01529

10. D-Fructose 6-phosphate:D-glyceraldehyde-3-phosphate glycolaldehyde transferase, EC 2.2.1.1
   D-xylulose 5-phosphate(2-) + D-erythrose 4-phosphate(2-) <-> D-glyceraldehyde 3-phosphate + beta-D-fructofuranose 6-phosphate(2-)  (intracellular)
   Genes: HPF16_0365
   KEGG R01067, R01830

11. sedoheptulose-7-phosphate:D-glyceraldehyde-3-phosphate glyceronetransferase, EC 2.2.1.2
   D-erythrose 4-phosphate(2-) + beta-D-fructofuranose 6-phosphate(2-) <-> sedoheptulose 7-phosphate(2-) + D-glyceraldehyde 3-phosphate  (intracellular)
   Genes: HPF16_1392
   KEGG R01827, R08575

12. D-Fructose-1,6-bisphosphate 1-phosphohydrolase, EC 3.1.3.11
   H2O + D-fructofuranose 1,6-bisphosphate(4-) <-> beta-D-fructofuranose 6-phosphate(2-) + phosphate  (intracellular)
   Genes: HPF16_1445
   KEGG R00762, R04780

13. alpha-D-Glucose 6-phosphate ketol-isomerase, EC 5.3.1.9
   beta-D-fructofuranose 6-phosphate(2-) <-> alpha-D-glucose 6-phosphate(2-)  (intracellular)
   Genes: HPF16_1106
   KEGG R02740

14. alpha-D-Glucose 6-phosphate ketol-isomerase, EC 5.1.3.15, 5.3.1.9
   alpha-D-glucose 6-phosphate(2-) <-> beta-D-glucose 6-phosphate(2-)  (intracellular)
   Genes: HPF16_1106
   KEGG R02739

15. D-glucose-6-phosphate:NADP+ 1-oxidoreductase, EC 1.1.1.49
   H(+) + 6-O-phosphono-D-glucono-1,5-lactone + NADPH <-> NADP(+) + beta-D-glucose 6-phosphate(2-)  (intracellular)
   Genes: HPF16_1043
   KEGG R00835, R02736

16. ATP:D-fructose-6-phosphate 1-phosphotransferase, EC 2.7.1.11
   H(+) + D-fructofuranose 1,6-bisphosphate(4-) + ADP <-> ATP + beta-D-fructofuranose 6-phosphate(2-)  (intracellular)
   Genes: HPF16_1445
   KEGG R00756, R04779

17. ADP:D-fructose-6-phosphate 1-phosphotransferase, EC 2.7.1.146
   H(+) + AMP + D-fructofuranose 1,6-bisphosphate(4-) <-> ADP + beta-D-fructofuranose 6-phosphate(2-)  (intracellular)
   Genes: HPF16_1445
   KEGG R05805, R09084

18. 2-deoxy-D-ribose 1-phosphate 1,5-phosphomutase, EC 5.4.2.7
   2-deoxy-alpha-D-ribose 1-phosphate(2-) <-> 2-deoxy-D-ribofuranose 5-phosphate(2-)  (intracellular)
   Genes: HPF16_1118
   KEGG R02749